# De Novo Triacylglycerol Biosynthesis TG(16:0/18:1(11Z)/20:4(5Z,8Z,11Z,14Z)) (SMP0089220, PW090240)

Organism: Rattus norvegicus
Category: Metabolic

## Description
A triglyceride (TG, triacylglycerol, TAG, or triacylglyceride) is an ester derived from glycerol and three fatty acids. Triglycerides are the main constituents of body fat in humans and other animals, as well as vegetable fat. They are also present in the blood to enable the bidirectional transference of adipose fat and blood glucose from the liver, and are a major component of human skin oils (Wikipedia). De novo biosynthesis of triglycerides is also known as the phosphatidic acid pathway, and it is mainly associated with the liver and adipose tissue. All membrane-localized enzymes are coloured dark green in the image. First, dihydroxyacetone phosphate (or glycerone phosphate) from glycolysis is used by the cytosolic enzyme glycerol-3-phosphate dehydrogenase [NAD(+)] to synthesize sn-glycerol 3-phosphate. Second, the mitochondrial outer membrane enzyme glycerol-3-phosphate acyltransferase esterifies an acyl-group to the sn-1 position of sn-glycerol 3-phosphate to form 1-acyl-sn-glycerol 3-phosphate (lysophosphatidic acid or LPA). The next three steps are localized to the endoplasmic reticulum membrane. The enzyme 1-acyl-sn-glycerol-3-phosphate acyltransferase converts LPA into phosphatidic acid (1,2-diacyl-sn-glycerol 3-phosphate) by esterifying an acyl-group to the sn-2 position of the glycerol backbone. Next, magnesium-dependent phosphatidate phosphatase catalyzes the conversion of phosphatidic acid into diacylglycerol. Last, the enzyme diacylglycerol O-acyltransferase synthesizes triacylglycerol from diacylglycerol and a fatty acyl-CoA.

## Reactions and transport
1. NADH + Dihydroxyacetone phosphate + Hydrogen Ion => NAD + Glycerol 3-phosphate; enzyme: Glycerol-3-phosphate dehydrogenase [NAD(+)], cytoplasmic (Gpd1l)
2. Palmityl-CoA + Glycerol 3-phosphate => Coenzyme A + LPA(16:0/0:0); enzyme: Glycerol-3-phosphate acyltransferase 2, mitochondrial (Gpat2)
3. Transport: LPA(16:0/0:0) [Mitochondrial Outer Membrane] => LPA(16:0/0:0) [Endoplasmic Reticulum Membrane]
4. LPA(16:0/0:0) + cis-Vaccenoyl-CoA => Coenzyme A + PA(16:0/18:1(11Z)); enzyme: 1-acylglycerol-3-phosphate O-acyltransferase 1
5. Water + PA(16:0/18:1(11Z)) => DG(16:0/18:1(11Z)/0:0) + Phosphate; enzyme: Lipin 2
6. DG(16:0/18:1(11Z)/0:0) + Arachidonyl-CoA => Coenzyme A + TG(16:0/18:1(11Z)/20:4(5Z,8Z,11Z,14Z)); enzyme: Diacylglycerol O-acyltransferase (Dgat1)

## Linked pathways
Glycolysis via Dihydroxyacetone phosphate

## Proteins
Glycerol-3-phosphate dehydrogenase [NAD(+)] (Gpd1l, D3ZAP9); Glycerol-3-phosphate acyltransferase 2, mitochondrial (Gpat2, D3ZI76); 1-acylglycerol-3-phosphate O-acyltransferase 1; Lipin 2; Diacylglycerol O-acyltransferase 1 (Dgat1, Q9ERM3)

## Metabolites
Arachidonyl-CoA; Coenzyme A; DG(16:0/18:1(11Z)/0:0); Dihydroxyacetone phosphate; Glycerol 3-phosphate; Hydrogen Ion; LPA(16:0/0:0); NAD; NADH; PA(16:0/18:1(11Z)); Palmityl-CoA; Phosphate; TG(16:0/18:1(11Z)/20:4(5Z,8Z,11Z,14Z)); Water; cis-Vaccenoyl-CoA